One subsystem of 1316409.3 (emmamglass/PATHGENN), a genome-scale metabolic model of Streptococcus sp. HSISB1: 6 reactions and 6 genes.
The model file names no subsystems; reactions are grouped by the subsystem or pathway that their identifiers have in BiGG, VMH, KEGG or MetaCyc, so a group may be only a fragment of its pathway.
Gene identifiers with a prefix, such as sif:Sinf_0582, appear to be sequence matches in KEGG and can belong to other species.

- NADP + Isocitrate → NADPH + CO2 + 2-Oxoglutarate in the cytosol. Isocitrate Dehydrogenase (Nadp+) (EC 1.1.1.42), encoded by sif:Sinf_0582.
- R-S-Cysteinylglycine + H2O ⇌ R-S-Alanine + Glycine in the cytosol. Cytosol Aminopeptidase (EC 3.4.11.1, 3.4.11.2, 3.4.11.23), encoded by slu:KE3_1063.
- Cys-Gly + H2O ⇌ Glycine + L-Cysteine in the cytosol. L-cysteinylglycine dipeptidase (EC 3.4.11.1, 3.4.11.2, 3.4.11.23), encoded by slu:KE3_1063.
- ATP + L-Glutamate + L-Cysteine → gamma-Glutamylcysteine + ADP + Phosphate + H+ in the cytosol. Gamma-Glutamylcysteine Synthetase (EC 6.3.2.2), encoded by slu:KE3_1920.
- Oxidized glutathione + NADPH + H+ ⇌ NADP + 2 GSH in the cytosol. Glutathione Reductase (Nadph) (EC 1.6.4.2, 1.8.1.7), encoded by sga:GALLO_1152 or sif:Sinf_1431.
- H2O2 + 2 GSH → 2 H2O + Oxidized glutathione in the cytosol. GLUTATHIONE PEROXIDASE 6 (EC 1.11.1.9), encoded by sif:Sinf_1336.

Subsystem: Glutathione metabolism